Reactions with no subsystem in Streptococcus intermedius
Subsystem of 1338.85 (emmamglass/PATHGENN), a genome-scale metabolic model of Streptococcus intermedius. It holds 89 reactions and 78 genes.
Identifiers like tjr:TherJR_1765 are KEGG genes, often of other species, which seem to stand in for this genome's matching genes.

1. Pled (rxn26310_c), EC 2.7.7.65
   2 GTP <=> 2 PPi + 2 H+ + cdiGMP  (cytosol)
   Genes: tjr:TherJR_1765 or pseg:D3H65_14115 or ahs:AHALO_0538 or dma:DMR_39180 or pek:FFJ24_001360 or cale:FDN13_13375 or asoc:CB4_03438 or wsu:WS0344 or gba:J421_2715 or mmh:Mmah_1021 or gur:Gura_1886

2. ATP:adenylylsulfate 3'-phosphotransferase (rxn03372_c), EC 2.7.1.25
   Adenylylselenate + ATP <=> 3'-Phosphoadenylylselenate + ADP + H+  (cytosol)
   Genes: ksc:CD178_02331 or bob:GN304_01215 or cfm:BJL90_12025 or gur:Gura_3828 or rpe:RPE_1761 or bvl:BF3285c1_0489

3. N-Acetylmuramoyl-Ala amidohydrolase (rxn02875_c), EC 3.5.1.28
   N-Acetylmuramoyl-Ala + H2O <=> N-Acetyl-D-muramoate + L-Alanine  (cytosol)
   Genes: pmq:PM3016_5419 or sang:SAIN_1206 or ssa:SSA_0860 or aoe:Clos_2439 or cdj:BFC22_03470 or stn:STND_1949 or cbut:ATN24_10650 or bso:BSNT_08306

4. Protein biosynthesis (protein_rxn)
   0.5 L-Alanine + 0.25 L-Arginine + 0.5 L-Asparagine + 0.5 L-Aspartate + 0.05 L-Cysteine + 0.25 L-Glutamine + 0.5 L-Glutamate + 0.5 Glycine + 0.05 L-Histidine + 0.5 L-Isoleucine + 0.5 L-Leucine + 0.5 L-Lysine + 0.25 L-Methionine + 0.5 L-Phenylalanine + 0.25 L-Proline + 0.5 L-Serine + 0.5 L-Threonine + 0.05 L-Tryptophan + 0.25 L-Tyrosine + 0.5 L-Valine + H2O + 20 ATP => Protein biosynthesis + 20 ADP + 20 Phosphate  (cytosol)

5. Biomass Reaction (biomass_GmPos)
   0.4 Protein biosynthesis + 0.15 RNA transcription + 0.05 DNA replication + 0.05 Lipid + 0.2 Cell Wall polymer + 0.2 Cofactor Pool + 20 H2O + 20 ATP => Biomass + 20 ADP + 20 Phosphate  (cytosol)

6. Cyanoglycoside glucohydrolase (rxn32425_c), EC 3.2.1.21
   Cyanoglycoside + H2O <=> Cyanohydrin + D-Glucose  (cytosol)
   Genes: noa:BKM31_32915

7. B-Galactosidase (rxn29965_c), EC 3.2.1.108, 3.2.1.23
   D-Glucose + Galactose => LACT + H2O  (cytosol)
   Genes: siu:SII_0432

8. CTP:tRNA cytidylyltransferase (rxn16221_c), EC 2.7.7.72
   CTP + tRNA with a 3' cytidine <=> tRNA with a 3' CC + PPi + H+  (cytosol)
   Genes: lwd:JCM16777_0887 or sie:SCIM_1083 or cni:Calni_0967

9. ATP:tRNA adenylyltransferase (rxn16223_c), EC 2.7.7.72
   tRNA with a 3' CC + ATP <=> tRNA with a 3' CCA end + PPi + H+  (cytosol)
   Genes: lwd:JCM16777_0887 or sie:SCIM_1083 or cni:Calni_0967

10. tRNA-guanine:queuine tRNA-ribosyltransferase (rxn06485_c), EC 2.4.2.29
   Base Q + tRNA guanine <=> tRNA queuine + Guanine  (cytosol)
   Genes: sie:SCIM_1558 or psf:PSE_3210

11. NADH:(quinone-acceptor) oxidoreductase (rxn06429_c), EC 1.6.5.2
   Vitamin K + NADH + H+ <=> Reduced Vitamin K + NAD  (cytosol)
   Genes: spsy:AZE41_21320 or sans:DK43_03330

12. glutathione-disulfide reductase (rxn34789_c), EC 1.8.1.7
   NADH + H+ + Oxidized glutathione <=> NAD + 2 GSH  (cytosol)
   Genes: sib:SIR_0522 or llm:llmg_2331

13. Purine-Nucleoside:Phosphate Ribosyltransferase (rxn01684_c), EC 2.4.2.1
   Purine + Ribose 1-phosphate => Nebularine + Phosphate  (cytosol)
   Genes: ssa:SSA_2046 or siu:SII_1038 or sie:SCIM_0610

14. 6-Phospho-Beta-D-Glucosyl-(1->4)-D-Glucose 6-Phosphoglucohydrolase (rxn15078_c), EC 3.2.1.86
   cellobiose 6-phoshate + H2O <=> beta-D-Glucose 6-phosphate + beta-D-Glucose  (cytosol)
   Genes: ssa:SSA_0395 or sie:SCIM_0223 or siu:SII_1147 or sie:SCIM_1308

15. Acetaldehyde oxime hydro-lyase (rxn02030_c), EC 4.99.1.5
   Aldoxime <=> R-CN + H2O  (cytosol)
   Genes: noh:G5V57_16060

16. Monocarboxylic acid amide amidohydrolase (rxn06522_c), EC 3.5.1.4
   Monocarboxylic acid amide + H2O <=> Carboxylic acid + NH3  (cytosol)
   Genes: vei:Veis_0353 or fbt:D770_25305 or lagg:B0E33_10030

17. Alpha-Amylase, Amy3, Putative / 1,4-Alpha-D-Glucan Glucanohydrolase, Putative (rxn31228_c), EC 3.2.1.1
   Starch <=> Dextrin  (cytosol)
   Genes: siu:SII_0874

18. Fructokinase (rxn33497_c), EC 2.7.1.1, 2.7.1.4
   ATP + D-Fructose <=> ADP + H+ + D-fructose-6-phosphate  (cytosol)
   Genes: sib:SIR_1502

19. dTDPglucose 4-epimerase (rxn32605_c), EC 5.1.3.2
   dTDPglucose <=> dTDP-galactose  (cytosol)
   Genes: eft:M395_04340 or sib:SIR_0937 or sib:SIR_1892

20. rxn03282 (rxn03282_c), EC 1.1.1.1
   5beta-Cholestane-3alpha,7alpha,26-triol + NAD <=> 3alpha,7alpha-Dihydroxy-5beta-cholestan-26-al + NADH + H+  (cytosol)
   Genes: srat:FY406_08510

21. 4-(phosphonooxy)threonine:NAD oxidoreductase (rxn11663_c), EC 1.1.1.262
   NAD + 4-(Phosphonooxy)-threonine => NADH + CO2 + 3-Amino-2-oxopropyl phosphate  (cytosol)
   Genes: rhj:HZY79_12550

22. 3-Methyl-2-Oxobutanoate:Lipoamide Oxidoreductase(Decarboxylating And Acceptor-2-Methylpropanoylating) (rxn30541_c), EC 1.2.4.4
   Lipoamide + H+ + 3-Methyl-2-oxobutanoate => S-(2-Methylpropionyl)-dihydrolipoamide + CO2  (cytosol)
   Genes: ara:Arad_3395

23. 2-oxoisovalerate dehydrogenase, putative / 3-methyl-2-oxobutanoate dehydrogenase, putative / branched-chain alpha-keto acid dehydrogenase E1 alpha subunit, putative (rxn31250_c), EC 1.2.4.4
   2-Oxo-3-methylvalerate + H+ + Lipoamide <=> S-(2-Methylbutanoyl)-dihydrolipoamide + CO2  (cytosol)
   Genes: ara:Arad_3395

24. Glucose 6-Phosphate Dehydrogenase (G6P-A) (rxn35355_c), EC 1.1.1.49
   NADP + 6-O-phosphonato-alpha-D-glucopyranose <=> NADPH + H+ + 6-phospho-D-glucono-1-5-lactone  (cytosol)
   Genes: siu:SII_0562

25. Hydrogen Sulfide Nadp Oxidoreductase (rxn31408_c)
   3 H2O + NADP + H2S <=> NADPH + 5 H+ + Sulfite  (cytosol)
   Genes: pprt:ET464_08830

26. O3-Acetyl-L-serine acetate-lyase (adding hydrogen sulfide) (rxn33241_c), EC 2.5.1.47, 2.5.1.49
   H2S2O3 + O-Acetyl-L-serine + trdrd <=> Acetate + H+ + Sulfite + L-Cysteine + trdox  (cytosol)
   Genes: sans:DK43_08085

27. O-Succinylhomoserine (Thiol)-Lyase (rxn32907_c), EC 2.5.1.48
   L-Cysteine + O-Succinyl-L-homoserine => Cystathionine + Succinate + H+  (cytosol)
   Genes: sans:DK43_07855

28. thiazole phosphate synthesis (rxn09310_c)
   1-deoxy-D-xylulose5-phosphate + ATP + L-Tyrosine + L-Cysteine => 4-Methyl-5--2-phosphoethyl-thiazole + 4-Hydroxy-benzylalcohol + H2O + CO2 + PPi + AMP + L-Alanine + 2 H+  (cytosol)

29. 4-hydroxy-benzyl-alcohol dehydrogenase (rxn12239_c)
   4-Hydroxy-benzylalcohol + NAD => p-Hydroxybenzaldehyde + NADH + H+  (cytosol)

30. 3'(2'),5'-BISPHOSPHATE-NUCLEOTIDASE-RXN (rxn32810_c), EC 3.1.3.7
   Adenosine 3-5-bisphosphate + H2O => Phosphate + AMP  (cytosol)
   Genes: sie:SCIM_1135 or cdc:CD196_1175 or dal:Dalk_2742

31. Methanol Hydrogen Peroxide Oxidoreductase (rxn31397_c), EC 1.11.1.21, 1.11.1.6, 1.11.1.7
   H2O2 + Methanol => Formaldehyde + 2 H2O  (cytosol)
   Genes: rsa:RSal33209_0845

32. Histidinol dehydrogenase (rxn28381_c), EC 1.1.1.23
   H2O + 2 NAD + L-Histidinol <=> 2 NADH + 3 H+ + L-Histidine  (cytosol)
   Genes: bcv:Bcav_2396

33. UDP-glucose:ditrans,octacis-undecaprenyl-phosphate glucose phosphotransferase (rxn16485_c), EC 2.7.8.31
   (2Z,6Z,10Z,14Z,18Z,22Z,26Z,30Z,34E,38E)-3,7,11,15,19,23,27,31,35,39,43-undecamethyltetratetraconta-2,6,10,14,18,22,26,30,34,38,42-undecaen-1-yl phosphate + UDP-glucose <=> alpha-D-Glucopyranosyl-diphospho-ditrans,octacis-undecaprenol + UMP  (cytosol)
   Genes: btho:Btheta7330_02882

34. ATP:N-acetyl-D-glucosamine 1-phosphotransferase (rxn15882_c), EC 2.7.1.162
   ATP + N-Acetyl-beta-D-glucosamine <=> 2-acetamido-2-deoxy-1-O-phosphonato-alpha-D-glucopyranose + ADP + H+  (cytosol)
   Genes: cgrn:4412665_01849 or sgn:SGRA_0649

35. [enzyme]-S-sulfanylcysteine:tRNA-uridine sulfurtransferase(ATP-hydrolysing) (rxn14132_c), EC 2.8.1.4
   tRNA uridine + C15812 + ATP <=> tRNA containing s2U + C15811 + PPi + AMP  (cytosol)
   Genes: sib:SIR_1875

36. Udp-Glucose:1,2-Diacyl-3-O-(Alpha-D-Glucopyranosyl)-Sn-Glycerol (1->2) Glucosyltransferase (rxn06869_c), EC 2.4.1.208
   1,2-Diacyl-3-O-(alpha-D-glucopyranosyl)-sn-glycerol + UDP-glucose <=> Glcalpha1->2Glcalpha1->3acyl2Gro + UDP  (cytosol)
   Genes: sib:SIR_0933

37. Reduced-Riboflavin:Nad+ Oxidoreductase (rxn08521_c), EC 1.5.1.30, 1.5.1.41
   NADH + 2 H+ + Riboflavin <=> Reduced riboflavin + NAD  (cytosol)
   Genes: lpw:LpgJCM5343_16810

38. Fadh2:Nad+ Oxidoreductase (rxn08458_c), EC 1.5.1.37
   NADH + FAD + H+ <=> FADH2 + NAD  (cytosol)
   Genes: lpw:LpgJCM5343_16810

39. (S)-2-Acetolactate pyruvate-lyase (carboxylating) (rxn34626_c), EC 2.2.1.6
   2-Hydroxyethyl-ThPP + Pyruvate <=> TPP + (2S)-2-hydroxy-2-methyl-3-oxobutanoate  (cytosol)
   Genes: siu:SII_0446

40. (S)-2-Aceto-2-hydroxybutanoate pyruvate-lyase (carboxylating) (rxn31792_c), EC 2.2.1.6
   2-Oxobutyrate + 2-Hydroxyethyl-ThPP <=> 2-Aceto-2-hydroxybutanoate + TPP  (cytosol)
   Genes: siu:SII_0446

41. 2-Acetolactate pyruvate-lyase (carboxylating) (rxn33391_c), EC 2.2.1.6
   Pyruvate + 2-Hydroxyethyl-ThPP <=> TPP + ALCTT  (cytosol)
   Genes: siu:SII_0446

42. Udp-N-Acetyl-D-Galactosamine:D-Glucuronyl-N-Acetyl-1,3-Beta-D-Galactosaminylproteoglycan Beta-1,4-N-Acetylgalactosaminyltransferase (rxn06741_c), EC 2.4.1.175
   D-Glucuronyl-N-acetyl-1,3-beta-D-galactosaminylproteoglycan + UDP-N-acetyl-D-galactosamine <=> N-Acetyl-beta-D-galactosaminyl-1,4-beta-D-glucuronyl-N-acetyl-1,3- beta-D-galactosaminylproteoglycan + UDP  (cytosol)
   Genes: this:HZT40_01845

43. Alpha-D-Glucuronate:N-Acetyl-Beta-D-Galactosaminyl-(1->4)-Beta-D-Glucuronosyl-Proteoglycan 3-Beta-Glucuronosyltransferase (rxn07241_c), EC 2.4.1.226
   N-Acetyl-beta-D-galactosaminyl-(1->4)-beta-D- glucuronosylproteoglycan + UDPglucuronate <=> beta-D-Glucuronosyl-(1->3)-N-acetyl-beta-D-galactosaminyl-(1->4)- beta-D-glucuronosylproteoglycan + UDP  (cytosol)
   Genes: this:HZT40_01845

44. Atp:L-Selenomethione S-Adenosyltransferase (rxn03264_c), EC 2.5.1.6
   H2O + ATP + Selenomethionine <=> Se-Adenosylselenomethionine + Phosphate + PPi + H+  (cytosol)
   Genes: siu:SII_0739

45. Acylphosphatase (rxn34191_c), EC 3.6.1.7
   H2O + 1,3-Bisphospho-D-glycerate => Phosphate + H+ + 3-Phosphoglycerate  (cytosol)
   Genes: sib:SIR_0367

46. precorrin-6Y C5,15-methyltransferase (decarboxylating) (rxn04051_c), EC 2.1.1.132
   Cobalt-precorrin 6B + 2 S-Adenosyl-L-methionine <=> Cobalt-precorrin 8 + CO2 + 2 S-Adenosyl-homocysteine + H+  (cytosol)
   Genes: mig:Metig_1024

47. Peptidoglycan synthesis (peptidoglycan_rxn)
   Undecaprenyl-diphospho-N-acetylmuramoyl-(N-acetylglucosamine)-L-alanyl-gamma-D-glutamyl-L-lysyl-D-alanyl-D-alanine + Undecaprenyl-diphospho-N-acetylmuramoyl--N-acetylglucosamine-L-ala-D-glu-meso-2-6-diaminopimeloyl-D-ala-D-ala + 4 ATP + H2O => generic peptidoglycan (mass) + Bactoprenyl diphosphate + 0.5 D-Alanine + 4 ADP + 4 Phosphate  (cytosol)

48. Gram positive cell wall biosynthesis (GmPos_cellwall)
   0.05 Teichoic acid + 1.5 generic peptidoglycan (mass) => Cell Wall polymer  (cytosol)

49. Cofactor Pool (cofactor_rxn)
   0.005 ABEE + 0.005 Mg + 0.005 Na+ + 0.005 Ca2+ + 0.005 K+ + 0.005 BIOT + 0.005 PAN + 0.005 Pyridoxol + 0.005 Folate + 0.005 Nicotinamide + 0.005 Riboflavin + 0.005 Thiamin + 0.005 Co2+ + 0.005 Mn2+ + 0.005 Fe2+ + 0.005 Cl- + 0.005 Acetyl-CoA + 0.0005 CoA + 0.0005 FAD + 0.005 NAD + 0.005 NADH + 0.005 NADP + 0.005 NADPH + 0.005 ATP + 0.005 ADP + 0.5 Phosphate + 0.005 PPi + 0.005 GTP + 0.005 GDP => Cofactor Pool  (cytosol)

50. Utp-Monosaccharide-1-Phosphate Uridylyltransferase (rxn35670_c), EC 2.7.7.64
   UTP + N-Acetyl-D-glucosamine1-phosphate => UDP-N-acetyl-D-mannosamine + PPi  (cytosol)

51. mevalonate kinase (ctp) (rxn09616_c)
   CTP + Mevalonic acid => H+ + CDP + 5-phosphomevalonate  (cytosol)

52. DNA replication (dna_rxn)
   dATP + 0.5 dCTP + TTP + 0.5 dGTP + 4 ATP + H2O => DNA replication + 4 ADP + 4 Phosphate + PPi  (cytosol)

53. L Glutamate Ferredoxin Oxidoreductase Transaminating (rxn31383_c)
   10 2-Oxoglutarate + 10 L-Glutamine + 20 H+ + 7 Reducedferredoxin => 20 L-Glutamate + 7 Oxidizedferredoxin  (cytosol)

54. Glycerol-3-Phosphate: Acyl-Coa Acyltransferase (16:0) (rxn10202_c), EC 2.3.1.15
   H+ + Glycerol-3-phosphate + Palmitoyl-CoA => 1-hexadecanoyl-sn-glycerol 3-phosphate + CoA  (cytosol)

55. 1-hexadecanoyl-sn-glycerol 3-phosphate O-acyltransferase (n-C16:0) (rxn08086_c), EC 2.3.1.51
   Palmitoyl-ACP + 1-hexadecanoyl-sn-glycerol 3-phosphate + H+ => 1,2-dihexadecanoyl-sn-glycerol 3-phosphate + ACP  (cytosol)

56. Palmitate-[Acyl-Carrier-Protein] Ligase (rxn08016_c), EC 6.2.1.20
   ATP + Palmitate + ACP => PPi + AMP + 2 H+ + Palmitoyl-ACP  (cytosol)

57. Phosphatidate phosphatase (n-C16:0) (rxn09065_c), EC 3.1.3.4
   1,2-dihexadecanoyl-sn-glycerol 3-phosphate + H2O => 1,2-Diacyl-sn-glycerol dihexadecanoyl + Phosphate + H+  (cytosol)

58. palmitoyl-UDP-glucosyltransferase (monoglucosyl) (rxn10280_c)
   UDP-glucose + 1,2-Diacyl-sn-glycerol dihexadecanoyl => UDP + Monoglucosyl-1,2 dipalmitoylglycerol  (cytosol)

59. Lipid composition (lipid_rxn)
   0.005 Phosphatidylglycerophosphate ditetradecanoyl + 0.005 Phosphatidylglycerophosphate dihexadecanoyl + 0.005 Phosphatidylglycerol dioctadecanoyl + 0.005 Diglucosyl-1,2 dipalmitoylglycerol + 0.005 Diglucosyl-1,2 dimyristoylglycerol + 0.005 Monoglucosyl-1,2 dipalmitoylglycerol + 0.005 Monoglucosyl-1,2 dimyristoylglycerol => Lipid  (cytosol)

60. palmitoyl-UDP-glucosyltransferase (diglucosyl) (rxn10271_c)
   UDP-glucose + Monoglucosyl-1,2 dipalmitoylglycerol => UDP + Diglucosyl-1,2 dipalmitoylglycerol  (cytosol)

61. CDP-diacylglycerol synthetase (n-C16:0) (rxn08309_c), EC 2.7.7.41
   CTP + 1,2-dihexadecanoyl-sn-glycerol 3-phosphate => CDP-1,2-dihexadecanoylglycerol + PPi + H+  (cytosol)

62. Phosphatidylglycerol synthase (n-C16:0) (rxn09111_c), EC 2.7.8.5
   Glycerol-3-phosphate + CDP-1,2-dihexadecanoylglycerol => CMP + Phosphatidylglycerophosphate dihexadecanoyl  (cytosol)

63. Aldehyde Dehydrogenase [Nad(P)+] (rxn36496_c), EC 1.2.1.5
   alpha-Tolualdehyde + H2O + NADP + 6 H+ => NADPH + octanoate  (cytosol)

64. glycerol-3-phosphate acyltransferase (C14:0) (rxn08547_c), EC 2.3.1.15
   Glycerol-3-phosphate + Myristoyl-ACP => 1-tetradecanoyl-sn-glycerol 3-phosphate + ACP  (cytosol)

65. 1-tetradecanoyl-sn-glycerol 3-phosphate O-acyltransferase (n-C14:0) (rxn08084_c), EC 2.3.1.51
   1-tetradecanoyl-sn-glycerol 3-phosphate + H+ + Myristoyl-ACP => 1,2-ditetradecanoyl-sn-glycerol 3-phosphate + ACP  (cytosol)

66. Phosphatidate phosphatase (n-C14:0) (rxn09063_c), EC 3.1.3.4
   1,2-ditetradecanoyl-sn-glycerol 3-phosphate + H2O => 1,2-Diacyl-sn-glycerol ditetradecanoyl + Phosphate + H+  (cytosol)

67. myristoyl-UDP-glucosyltransferase (monoglucosyl) (rxn10281_c)
   UDP-glucose + 1,2-Diacyl-sn-glycerol ditetradecanoyl => UDP + Monoglucosyl-1,2 dimyristoylglycerol  (cytosol)

68. myristoyl-UDP-glucosyltransferase (diglucosyl) (rxn10272_c)
   UDP-glucose + Monoglucosyl-1,2 dimyristoylglycerol => UDP + Diglucosyl-1,2 dimyristoylglycerol  (cytosol)

69. CDP-diacylglycerol synthetase (n-C14:0) (rxn08307_c), EC 2.7.7.41
   CTP + 1,2-ditetradecanoyl-sn-glycerol 3-phosphate => PPi + H+ + CDP-1,2-ditetradecanoylglycerol  (cytosol)

70. Phosphatidylglycerol synthase (n-C14:0) (rxn09109_c), EC 2.7.8.5
   CDP-1,2-ditetradecanoylglycerol + Glycerol-3-phosphate => CMP + Phosphatidylglycerophosphate ditetradecanoyl  (cytosol)

71. Teichoic acid biosynthesis (teichoicacid_rxn)
   N-Acetyl-beta-D-mannosaminyl-1,4-N-acetyl-D- glucosaminyldiphosphoundecaprenol + CDPglycerol => CMP + Teichoic acid  (cytosol)

72. L-Aspartate:ammonia ligase (ADP-forming) (rxn00339_c), EC 6.3.1.4
   ATP + NH3 + L-Aspartate => L-Asparagine + ADP + Phosphate + H+  (cytosol)

73. rxn44864_c
   L-Tyrosine => Phenol + Dehydroalanine  (cytosol)

74. NTPase (rxn38902_c), EC 3.6.1.15
   H2O + dGTP => ADP + Phosphate + H+  (cytosol)

75. RXN0-5455 (rxn26348_c), EC 1.2.1.-
   3-Hydroxypropanal + H2O + NAD => NADH + 2 H+ + Hydracrylic acid  (cytosol)

76. FA_Synth (rxn30666_c)
   H2O + 7 ATP + 14 NADPH + 8 Acetyl-CoA + 6 H+ => 14 NADP + 7 ADP + 7 Phosphate + 8 CoA + Palmitate  (cytosol)

77. fatty acid synthase (n-C18:0) (rxn09429_c)
   2 NADPH + 3 H+ + Malonyl-CoA + Palmitate => H2O + 2 NADP + CoA + CO2 + ocdca  (cytosol)

78. 4-amino-2-methyl-5-phosphomethylpyrimidine synthetase (rxn10095_c)
   H2O + AIR => 2 Formate + 4 H+ + 4-Amino-5-phosphomethyl-2-methylpyrimidine  (cytosol)

79. glycerol-3-phosphate acyltransferase (C18:0) (rxn08551_c), EC 2.3.1.15
   H+ + Glycerol-3-phosphate + Octadecanoyl-ACP => ACP + 1-octadecanoyl-sn-glycerol 3-phosphate  (cytosol)

80. 1-octadecanoyl-sn-glycerol 3-phosphate O-acyltransferase (n-C18:0) (rxn08088_c), EC 2.3.1.51
   1-octadecanoyl-sn-glycerol 3-phosphate + 2 H+ + Octadecanoyl-ACP => 1,2-dioctadecanoyl-sn-glycerol 3-phosphate + ACP  (cytosol)

81. CDP-diacylglycerol synthetase (n-C18:0) (rxn08311_c), EC 2.7.7.41
   1,2-dioctadecanoyl-sn-glycerol 3-phosphate + CTP => PPi + H+ + CDP-1,2-dioctadecanoylglycerol  (cytosol)

82. Phosphatidylglycerol synthase (n-C18:0) (rxn09113_c), EC 2.7.8.5
   CDP-1,2-dioctadecanoylglycerol + Glycerol-3-phosphate => Phosphatidylglycerophosphate dioctadecanoyl + CMP  (cytosol)

83. phosphatidylglycerol phosphate phosphatase (n-C18:0) (rxn09106_c), EC 3.1.3.27
   H2O + Phosphatidylglycerophosphate dioctadecanoyl => Phosphate + H+ + Phosphatidylglycerol dioctadecanoyl  (cytosol)

84. RNA transcription (rna_rxn)
   0.5 CTP + 0.5 UTP + 2 ATP + 0.5 GTP + H2O => RNA transcription + 2 ADP + 2 Phosphate + PPi  (cytosol)

85. Acetyl-Coa Carboxylase (Biotin-Dependent) (rxn34705_c), EC 6.4.1.2
   Carboxybiotin-carboxyl-carrier protein + Acetyl-CoA <=> Holo-[carboxylase] + Malonyl-CoA  (cytosol)
   Genes: sie:SCIM_0281 or sie:SCIM_0282

86. biotin carboxylase (rxn34708_c), EC 6.3.4.14
   ATP + H2CO3 + Holo-[carboxylase] <=> ADP + Phosphate + H+ + Carboxybiotin-carboxyl-carrier protein  (cytosol)
   Genes: sie:SCIM_0280

87. 4-Hydroxybenzoate 3-Monooxygenase [Nad(P)H] (rxn17079_c), EC 1.14.13.33
   NADH-P-OR-NOP + O2 + H+ + 4-Hydroxybenzoate => Protocatechuate + NAD(P)+ + H2O  (cytosol)

88. 3-oxopropanoate:NAD(P)+ oxidoreductase (rxn20160_c), EC 1.2.1.15
   H2O + 3-Oxopropanoate + NAD(P)+ => Malonate + 2 H+ + NADH-P-OR-NOP  (cytosol)

89. acetyl-[acyl-carrier-protein]: malonateS-[acyl-carrier-protein]transferase (rxn14087_c), EC 2.3.1.187
   H+ + Malonate + Acetyl-ACP => Acetate + Malonyl-acyl-carrierprotein-  (cytosol)